metaCyc (sthiele/pyasp): Reactions with no subsystem (part 8 of 16)
Organism: an organism or community that the file does not name
3270 reactions.

1382. (-)-menthone,NADPH:oxygen oxidoreductase (RXN-9395)
   an iso dihydrocarvone: C10H16O + NADPH: C21H26N7O17P3 + H+: H + oxygen: O2 <-> a 6-isopropenyl-3-methyloxepan-2-one: C10H16O2 + NADP+: C21H25N7O17P3 + H2O: H2O  (CCO-CYTOSOL)

1383. RXN-9396
   (1R,4R)-dihydrocarvone: C10H16O + NADPH: C21H26N7O17P3 + H+: H + oxygen: O2 <-> (3R,6R)-6-isopropenyl-3-methyloxepan-2-one: C10H16O2 + NADP+: C21H25N7O17P3 + H2O: H2O  (CCO-CYTOSOL)

1384. RXN-9408
   a limonene: C10H16 + NADPH: C21H26N7O17P3 + H+: H + oxygen: O2 <-> a limonene-1,2-epoxide: C10H16O + NADP+: C21H25N7O17P3 + H2O: H2O  (CCO-CYTOSOL)

1385. 1,2-epoxymeth-8-ene hydrolase (RXN-9412)
   a limonene-1,2-epoxide: C10H16O + H2O: H2O <-> a limonene-1,2-diol: C10H18O2  (CCO-CYTOSOL)

1386. (-)-menthone,NADPH:oxygen oxidoreductase (RXN-9414)
   a 1-hydroxy-2-oxolimonene: C10H16O2 + NADPH: C21H26N7O17P3 + H+: H + oxygen: O2 <-> a 3-isopropenyl-4-hydroxy-hexano-6-lactone: C10H16O3 + NADP+: C21H25N7O17P3 + H2O: H2O  (CCO-CYTOSOL)

1387. (-)-menthone,NADPH:oxygen oxidoreductase (RXN-9440)
   a menthone: C10H18O + NADPH: C21H26N7O17P3 + H+: H + oxygen: O2 <-> a 7-isopropyl-4-methyloxepan-2-one: C10H18O2 + NADP+: C21H25N7O17P3 + H2O: H2O  (CCO-CYTOSOL)

1388. RXN-9442
   (+)-(1S,4R)-menthone: C10H18O + NADPH: C21H26N7O17P3 + H+: H + oxygen: O2 <-> (4S,7R)-7-isopropyl-4-methyloxepan-2-one: C10H18O2 + NADP+: C21H25N7O17P3 + H2O: H2O  (CCO-CYTOSOL)

1389. (-)-limonene 6-hydroxylase (RXN-9465)
   (-)-(4S)-limonene: C10H16 + oxygen: O2 + NADPH: C21H26N7O17P3 + H+: H <-> (4R,6R)-cis-carveol: C10H16O + H2O: H2O + NADP+: C21H25N7O17P3  (CCO-CYTOSOL)

1390. (+)-columbianetin,NADPH:oxygen oxidoreductase (RXN-9689)
   (+)-columbianetin: C14H14O4 + NADPH: C21H26N7O17P3 + oxygen: O2 + H+: H <-> angelicin: C11H6O3 + acetone: C3H6O + NADP+: C21H25N7O17P3 + 2 H2O: H2O  (CCO-CYTOSOL)

1391. oximase (OXIMINOTRANSFERASE-RXN)
   acetone: C3H6O + pyruvic oxime: C3H4NO3 <-> acetone-oxime: C3H7NO + pyruvate: C3H3O3  (CCO-CYTOSOL)

1392. 1.1.2.5-RXN (_1.1.2.5-RXN)
   2 an oxidized cytochrome c-553: + (R)-lactate: C3H5O3 <-> 2 a reduced cytochrome c-553: + pyruvate: C3H3O3  (CCO-CYTOSOL)

1393. N-methyl-L-alanine:NADP+ oxidoreductase (demethylating, deaminating) (N-METHYLALANINE-DEHYDROGENASE-RXN)
   NADP+: C21H25N7O17P3 + H2O: H2O + N-methyl-L-alanine: C4H9NO2 <-> H+: H + NADPH: C21H26N7O17P3 + methylamine: CH6N + pyruvate: C3H3O3  (CCO-CYTOSOL)

1394. sarcosine:oxygen oxidoreductase (deaminating) (RXN-8673)
   sarcosine: C3H7NO2 + H2O: H2O + oxygen: O2 <-> glyoxylate: C2HO3 + methylamine: CH6N + hydrogen peroxide: H2O2  (CCO-CYTOSOL)

1395. N-ethylglycine:oxygen oxidoreductase (deaminating) (RXN-8674)
   N-ethylglycine: C4H9NO2 + H2O: H2O + oxygen: O2 <-> glyoxylate: C2HO3 + ethylamine: C2H8N + hydrogen peroxide: H2O2  (CCO-CYTOSOL)

1396. N5-Ethyl-L-glutamine amidohydrolase (THEANINE-HYDROLASE-RXN)
   gamma-glutamyl-ethylamide: C7H14N2O3 + H2O: H2O <-> L-glutamate: C5H8NO4 + ethylamine: C2H8N  (CCO-CYTOSOL)

1397. GLUTAMATE--ETHYLAMINE-LIGASE-RXN
   ethylamine: C2H8N + L-glutamate: C5H8NO4 + ATP: C10H13N5O13P3 <-> gamma-glutamyl-ethylamide: C7H14N2O3 + 2 H+: H + phosphate: HO4P + ADP: C10H12N5O10P2  (CCO-CYTOSOL)

1398. RXN0-5291
   H+: H + thiamine diphosphate: C12H16N4O7P2S + ADP: C10H12N5O10P2 <-> adenosine thiamine triphosphate: C22H28N9O13P3S + phosphate: HO4P  (CCO-CYTOSOL)

1399. 2.1.3.7-RXN (_2.1.3.7-RXN)
   a 3-hydroxymethyl ceph-3-em-4-carboxylate: C9H8N2O5R2S + carbamoyl-phosphate: CH2NO5P <-> a 3-carbamoyloxymethylcephem: C10H9N3O6R2S + phosphate: HO4P  (CCO-CYTOSOL)

1400. 2.1.3.9-RXN (_2.1.3.9-RXN)
   N-acetyl-L-ornithine: C7H14N2O3 + carbamoyl-phosphate: CH2NO5P <-> H+: H + N-acetyl-L-citrulline: C8H14N3O4 + phosphate: HO4P  (CCO-CYTOSOL)

1401. RXN0-5383
   6 H+: H + Lipid A-core: C162H285N2O89P4 + di-trans,poly-cis-undecaprenyl diphosphate: C55H89O7P2 <-> lipid A-core 1-diphosphate: C162H291N2O92P5 + di-trans,poly-cis-undecaprenyl phosphate: C55H89O4P  (CCO-CYTOSOL)

1402. 2.7.8.6-RXN (_2.7.8.6-RXN)
   di-trans,poly-cis-undecaprenyl phosphate: C55H89O4P + UDP-D-galactose: C15H22N2O17P2 <-> alpha-D-galactosyl-diphosphoundecaprenol: C61H100O12P2 + uridine-5'-phosphate: C9H11N2O9P  (CCO-CYTOSOL)

1403. 2.7.8.17-RXN (_2.7.8.17-RXN)
   a lysosomal-enzyme-D-mannose: C64H107N2O50Protein + UDP-alpha-N-acetyl-D-glucosamine: C17H25N3O17P2 <-> a lysosomal-enzyme N-acetyl-D-glucosaminyl-phospho-D-mannose: C72H121N3O58ProteinP + uridine-5'-phosphate: C9H11N2O9P  (CCO-CYTOSOL)

1404. 2.7.8.18-RXN (_2.7.8.18-RXN)
   UDP-alpha-N-acetyl-D-glucosamine: C17H25N3O17P2 + UDP-D-galactose: C15H22N2O17P2 <-> H+: H + UDP-N-acetyl-6-(D-galactose-1-phospho)-D-glucosamine: C23H35N3O25P3 + uridine-5'-phosphate: C9H11N2O9P  (CCO-CYTOSOL)

1405. RXN0-6490
   orotate: C5H3N2O4 + 2 H+: H + 2 e-: <-> (S)-dihydroorotate: C5H5N2O4  (CCO-CYTOSOL)

1406. (S)-dihydroorotate:NADP+ oxidoreductase (OROTATE-REDUCTASE-NADPH-RXN)
   (S)-dihydroorotate: C5H5N2O4 + NADP+: C21H25N7O17P3 <-> H+: H + orotate: C5H3N2O4 + NADPH: C21H26N7O17P3  (CCO-CYTOSOL)

1407. 2-chloro-4-methylphenol 6-monooxygenase (RXN-9900)
   2-chloro-4-methylphenol: C7H7OCl + oxygen: O2 + NADPH: C21H26N7O17P3 + H+: H <-> 3-chloro-5-methylcatechol: C7H7O2Cl + H2O: H2O + NADP+: C21H25N7O17P3  (CCO-CYTOSOL)

1408. laurate hydroxylase (RXN-11324)
   laurate: C12H23O2 + H2O: H2O + NADP+: C21H25N7O17P3 <-> H+: H + omega-hydroxylaurate: C12H23O3 + NADPH: C21H26N7O17P3  (CCO-CYTOSOL)

1409. RXN-11336
   laurate: C12H23O2 + OH-: HO <-> H+: H + omega-hydroxylaurate: C12H23O3  (CCO-CYTOSOL)

1410. RXN0-707
   H+: H + L-ascorbate-6-phosphate: C6H6O6 + H2O: H2O <-> 3-keto-L-gulonate: C6H9O7  (CCO-CYTOSOL)

1411. 3-DEHYDRO-L-GULONATE-2-DEHYDROGENASE-RXN (_3-DEHYDRO-L-GULONATE-2-DEHYDROGENASE-RXN)
   NAD(P)+: + 3-keto-L-gulonate: C6H9O7 <-> NAD(P)H: HNAD(P)+ + (4R,5S)-4,5,6-Trihydroxy-2,3-dioxohexanoate: C6H7O7  (CCO-CYTOSOL)

1412. 9-FLUORENOL-DEHYDROGENASE-RXN (_9-FLUORENOL-DEHYDROGENASE-RXN)
   2 NAD(P)+: + 9-fluorenol: C13H10O <-> 2 NAD(P)H: HNAD(P)+ + 9-fluorenone: C13H8O  (CCO-CYTOSOL)

1413. Indan-1-ol:NAD+ 1-oxidoreductase (INDANOL-DEHYDROGENASE-RXN)
   1-indanol: C9H10O + NAD(P)+: <-> indanone: C9H8O + NAD(P)H: HNAD(P)+ + H+: H  (CCO-CYTOSOL)

1414. L-(+)-glycol:NAD(P) oxidoreductase (L-GLYCOL-DEHYDROGENASE-RXN)
   NAD(P)+: + a L-glycol: C2H5O2R <-> NAD(P)H: HNAD(P)+ + a 2-hydroxycarbonyl compound: C2H3O2R + H+: H  (CCO-CYTOSOL)

1415. D-Mannonate:NAD+ 6-oxidoreductase (MANNURONATE-REDUCTASE-RXN)
   NAD(P)+: + D-mannonate: C6H11O7 <-> NAD(P)H: HNAD(P)+ + D-mannuronate: C6H9O7  (CCO-CYTOSOL)

1416. mannitol-1-phosphate dehydrogenase (RXN-11508)
   mannitol-1-phosphate: C6H13O9P + NAD(P)+: <-> D-fructose-6-phosphate: C6H11O9P + NAD(P)H: HNAD(P)+ + H+: H  (CCO-CYTOSOL)

1417. 2TRANSKETO-RXN (_2TRANSKETO-RXN)
   D-erythrose-4-phosphate: C4H7O7P + D-xylulose-5-phosphate: C5H9O8P <-> D-fructose-6-phosphate: C6H11O9P + D-glyceraldehyde-3-phosphate: C3H5O6P  (CCO-CYTOSOL)

1418. 2.7.1.90-RXN (_2.7.1.90-RXN)
   D-fructose-6-phosphate: C6H11O9P + diphosphate: HO7P2 <-> H+: H + phosphate: HO4P + fructose-1,6-bisphosphate: C6H10O12P2  (CCO-CYTOSOL)

1419. RXN0-902
   hypoxanthine: C5H4N4O + H2O: H2O <-> 2 H+: H + xanthine: C5H4N4O2  (CCO-CYTOSOL)

1420. RXN1F-14
   indole-S-cysteine-adduct: C12H14N2O3S <-> H+: H + indole carboxyl tetrahydro-thiazole: C12H11N2O2S + H2O: H2O  (CCO-CYTOSOL)

1421. RXN1F-15
   indole carboxyl tetrahydro-thiazole: C12H11N2O2S <-> 2 H+: H + dihydrocamalexate: C12H9N2O2S  (CCO-CYTOSOL)

1422. RXN-8274
   unknown: <-> dihydrocamalexate: C12H9N2O2S  (CCO-CYTOSOL)

1423. RXN-8275
   dihydrocamalexate: C12H9N2O2S <-> H+: H + camalexin: C11H8N2S + CO2: CO2  (CCO-CYTOSOL)

1424. 2.3.1.165-RXN (_2.3.1.165-RXN)
   acetyl-CoA: C23H34N7O17P3S + 3 malonyl-CoA: C24H33N7O19P3S + NADPH: C21H26N7O17P3 + 3 H+: H <-> 6-methylsalicylate: C8H7O3 + 4 coenzyme A: C21H32N7O16P3S + 3 CO2: CO2 + NADP+: C21H25N7O17P3 + H2O: H2O  (CCO-CYTOSOL)

1425. 2.3.1.177-RXN (_2.3.1.177-RXN)
   3 H+: H + 3 malonyl-CoA: C24H33N7O19P3S + benzoyl-CoA: C28H36N7O17P3S <-> 4 coenzyme A: C21H32N7O16P3S + 3,5-dihydroxybiphenyl: C12H10O2 + 4 CO2: CO2  (CCO-CYTOSOL)

1426. 2.3.1.180-RXN (_2.3.1.180-RXN)
   acetyl-CoA: C23H34N7O17P3S + a malonyl-[acp]: C3H3O3a holo-[acp] <-> an acetoacetyl-[acp]: C4H5O2a holo-[acp] + coenzyme A: C21H32N7O16P3S + CO2: CO2  (CCO-CYTOSOL)

1427. 5-AMINOLEVULINIC-ACID-SYNTHASE-RXN (_5-AMINOLEVULINIC-ACID-SYNTHASE-RXN)
   H+: H + glycine: C2H5NO2 + succinyl-CoA: C25H35N7O19P3S <-> CO2: CO2 + coenzyme A: C21H32N7O16P3S + 5-amino-levulinate: C5H9NO3  (CCO-CYTOSOL)

1428. FATTY-ACID-SYNTHASE-RXN
   acetyl-CoA: C23H34N7O17P3S + malonyl-CoA: C24H33N7O19P3S + NADPH: C21H26N7O17P3 + H+: H <-> a long-chain fatty acid: + coenzyme A: C21H32N7O16P3S + CO2: CO2 + NADP+: C21H25N7O17P3  (CCO-CYTOSOL)

1429. Stearoyl-CoA:malonyl-CoA C-acyltransferase (decarboxylating, (ICOSANOYL-COA-SYNTHASE-RXN)
   stearoyl-CoA: C39H66N7O17P3S + malonyl-CoA: C24H33N7O19P3S + 2 NAD(P)H: HNAD(P)+ + 2 H+: H <-> arachidoyl-CoA: C41H74N7O17P3S + CO2: CO2 + coenzyme A: C21H32N7O16P3S + 2 NAD(P)+: + H2O: H2O  (CCO-CYTOSOL)

1430. acyl-CoA:methylmalonyl-CoA C-acyltransferase (decarboxylating, oxoacyl- and enoyl-reducing) (MYCOCEROSATE-SYNTHASE-RXN)
   an acyl-CoA: C22H31N7O17RP3S + (R)-methylmalonyl-CoA: C25H35N7O19P3S + NADPH: C21H26N7O17P3 + H+: H <-> a multi-methyl-branched acyl-CoA: C26H43N7O17RP3S + coenzyme A: C21H32N7O16P3S + CO2: CO2 + NADP+: C21H25N7O17P3  (CCO-CYTOSOL)

1431. RXN-10687
   hexanoyl-CoA: C27H42N7O17P3S + 3 malonyl-CoA: C24H33N7O19P3S + 2 H2: H2 <-> olivetol: C11H16O2 + 4 CO2: CO2 + 4 coenzyme A: C21H32N7O16P3S + H+: H  (CCO-CYTOSOL)

1432. RXN-10688
   hexanoyl-CoA: C27H42N7O17P3S + 2 malonyl-CoA: C24H33N7O19P3S + H2O: H2O <-> triketide pyrone: C10H13O3 + 3 coenzyme A: C21H32N7O16P3S + 2 CO2: CO2 + OH-: HO  (CCO-CYTOSOL)

1433. RXN-10689
   hexanoyl-CoA: C27H42N7O17P3S + 3 malonyl-CoA: C24H33N7O19P3S + H2: H2 <-> tetraketide pyrone: C12H15O4 + 4 coenzyme A: C21H32N7O16P3S + 3 CO2: CO2  (CCO-CYTOSOL)

1434. NphT7 (RXN-11497)
   acetyl-CoA: C23H34N7O17P3S + malonyl-CoA: C24H33N7O19P3S + H+: H <-> acetoacetyl-CoA: C25H36N7O18P3S + coenzyme A: C21H32N7O16P3S + CO2: CO2  (CCO-CYTOSOL)

1435. 2.8.3.9-RXN (_2.8.3.9-RXN)
   acetoacetate: C4H5O3 + butyryl-CoA: C25H38N7O17P3S <-> acetoacetyl-CoA: C25H36N7O18P3S + butyrate: C4H7O2  (CCO-CYTOSOL)

1436. 2-ENOATE-REDUCTASE-RXN (_2-ENOATE-REDUCTASE-RXN)
   NAD+: C21H26N7O14P2 + butyrate: C4H7O2 <-> H+: H + NADH: C21H27N7O14P2 + crotonate: C4H5O2  (CCO-CYTOSOL)

1437. Cyclopentanol:NAD+ oxidoreductase (CYCLOPENTANOL-DEHYDROGENASE-RXN)
   NAD+: C21H26N7O14P2 + cyclopentanol: C5H10O <-> H+: H + NADH: C21H27N7O14P2 + cyclopentanone: C5H8O  (CCO-CYTOSOL)

1438. D-iditol 2-dehydrogenase (D-IDITOL-2-DEHYDROGENASE-RXN)
   D-Iditol: C6H14O6 + NAD+: C21H26N7O14P2 <-> D-sorbose: C6H12O6 + NADH: C21H27N7O14P2 + H+: H  (CCO-CYTOSOL)

1439. (2S,3R)-aldose dehydrogenase (D-THREO-ALDOSE-1-DEHYDROGENASE-RXN)
   a D-threo-aldose: C3H5O3R + NAD+: C21H26N7O14P2 <-> a D-threo-aldono-1,5-lactone: C5H9O6R + NADH: C21H27N7O14P2  (CCO-CYTOSOL)

1440. 3-(3,5-Diiodo-4-hydroxyphenyl)lactate:NAD+ oxidoreductase (DIIODOPHENYLPYRUVATE-REDUCTASE-RXN)
   diiodo-4-hydroxyphenyl-lactate: C9H6O4I2 + NAD+: C21H26N7O14P2 <-> H+: H + diiodo-4-hydroxyphenylpyruvate: C9H4O4I2 + NADH: C21H27N7O14P2  (CCO-CYTOSOL)

1441. 3,5-Diiodo-L-tyrosine:2-oxoglutarate aminotransferase (DIIODOTYROSINE-AMINOTRANSFERASE-RXN)
   2-oxoglutarate: C5H4O5 + diiodo-L-tyrosine: C9H8NO3I2 <-> L-glutamate: C5H8NO4 + diiodo-4-hydroxyphenylpyruvate: C9H4O4I2  (CCO-CYTOSOL)

1442. 2.6.1.34-RXN (_2.6.1.34-RXN)
   2-oxoglutarate: C5H4O5 + UDP-2-acetamido-4-amino-2,4,6-trideoxyglucose: C17H27N4O15P2 <-> L-glutamate: C5H8NO4 + UDP-2-acetamido-4-dehydro-2,6-dideoxyglucose: C17H23N3O16P2  (CCO-CYTOSOL)

1443. 2.6.1.49-RXN (_2.6.1.49-RXN)
   L-dopa: C9H11NO4 + 2-oxoglutarate: C5H4O5 <-> 3,4-dihydroxyphenylpyruvate: C9H7O5 + L-glutamate: C5H8NO4  (CCO-CYTOSOL)

1444. 2.6.1.57-RXN (_2.6.1.57-RXN)
   an aromatic amino acid: C2H4NO2R + 2-oxoglutarate: C5H4O5 <-> an aromatic oxo-acid: C2H3O3R + L-glutamate: C5H8NO4  (CCO-CYTOSOL)

1445. 2.6.1.60-RXN (_2.6.1.60-RXN)
   glyoxylate: C2HO3 + an aromatic amino acid: C2H4NO2R <-> glycine: C2H5NO2 + an aromatic oxo-acid: C2H3O3R  (CCO-CYTOSOL)

1446. acyl-CoA:glycine N-acyltransferase (GLYCINE-N-ACYLTRANSFERASE-RXN)
   an acyl-CoA: C22H31N7O17RP3S + glycine: C2H5NO2 <-> N-acylglycine: C3H4NO3R + coenzyme A: C21H32N7O16P3S  (CCO-CYTOSOL)

1447. CoA:NAD+ oxidoreductase (COA-DISULFIDE-REDUCTASE-NADH-RXN)
   2 coenzyme A: C21H32N7O16P3S + NAD(P)+: <-> CoA-disulfide: C42H62N14O32P6S2 + NAD(P)H: HNAD(P)+ + H+: H  (CCO-CYTOSOL)

1448. RXN-11631
   NAD(P)+: + 2-trans,-6-trans-farnesol: C15H26O <-> H+: H + NAD(P)H: HNAD(P)+ + 2-trans-6-trans-farnesal: C15H24O  (CCO-CYTOSOL)

1449. RXN-7622
   4-hydroxyphenylpyruvate: C9H7O4 + NAD(P)H: HNAD(P)+ + H+: H <-> (R+)-3-(4-hydroxyphenyl)lactate: C9H9O4 + NAD(P)+:  (CCO-CYTOSOL)

1450. 1.14.12.4-RXN (_1.14.12.4-RXN)
   3-hydroxy-2-methylpyridine-5-carboxylate: C7H6NO3 + oxygen: O2 + NAD(P)H: HNAD(P)+ <-> 2-(acetamidomethylene)succinate: C7H7NO5 + NAD(P)+:  (CCO-CYTOSOL)

1451. nitric oxide, NAD(P)H2:oxygen oxidoreductase (R621-RXN)
   2 nitric oxide: HNO + 2 oxygen: O2 + NAD(P)H: HNAD(P)+ <-> 2 nitrate: NO3 + NAD(P)+: + H+: H  (CCO-CYTOSOL)

1452. 1.14.13.18-RXN (_1.14.13.18-RXN)
   NAD(P)H: HNAD(P)+ + oxygen: O2 + 4-hydroxyphenylacetate: C8H7O3 <-> NAD(P)+: + H2O: H2O + homogentisate: C8H7O4  (CCO-CYTOSOL)

1453. 1.14.13.63-RXN (_1.14.13.63-RXN)
   3-hydroxyphenylacetate: C8H7O3 + NAD(P)H: HNAD(P)+ + oxygen: O2 + H+: H <-> homogentisate: C8H7O4 + NAD(P)+: + H2O: H2O  (CCO-CYTOSOL)

1454. 1.14.13.33-RXN (_1.14.13.33-RXN)
   NAD(P)H: HNAD(P)+ + oxygen: O2 + 4-hydroxybenzoate: C7H5O3 <-> NAD(P)+: + H2O: H2O + protocatechuate: C7H5O4  (CCO-CYTOSOL)

1455. 1.14.13.72-RXN (_1.14.13.72-RXN)
   oxygen: O2 + NAD(P)H: HNAD(P)+ + 4,4-dimethyl-5alpha-cholest-7-en-3beta-ol: C30H52O <-> 4beta-hydroxymethyl-4alpha-methyl-5alpha-cholest-7-en-3beta-ol: C29H50O2 + H2O: H2O + NAD(P)+:  (CCO-CYTOSOL)

1456. 4,4-dimethyl-5a-cholest-7-en-3b-ol,hydrogen-donor:oxygen (RXN-6271)
   4beta-hydroxymethyl-4alpha-methyl-5alpha-cholest-7-en-3beta-ol: C29H50O2 + NAD(P)H: HNAD(P)+ + H+: H + oxygen: O2 <-> 3beta-hydroxy-4beta-methyl-5alpha-cholest-7-ene-4alpha-carbaldehyde: C29H48O2 + NAD(P)+: + H2O: H2O  (CCO-CYTOSOL)

1457. 4,4-dimethyl-5a-cholest-7-en-3b-ol,hydrogen-donor:oxygen (RXN-6269)
   3beta-hydroxy-4beta-methyl-5alpha-cholest-7-ene-4alpha-carbaldehyde: C29H48O2 + NAD(P)H: HNAD(P)+ + H+: H + oxygen: O2 <-> 3beta-hydroxy-4beta-methyl-5alpha-cholest-7-ene-4alpha-carboxylate: C29H47O3 + NAD(P)+: + H2O: H2O  (CCO-CYTOSOL)

1458. 1.14.13.84-RXN (_1.14.13.84-RXN)
   4-hydroxyaceto-phenone: C8H8O2 + NAD(P)H: HNAD(P)+ + oxygen: O2 <-> 4-hydroxyphenylacetate: C8H7O3 + NAD(P)+: + H2O: H2O  (CCO-CYTOSOL)

1459. 1.14.13.87-RXN (_1.14.13.87-RXN)
   liquiritigenin: C15H12O4 + NAD(P)H: HNAD(P)+ + oxygen: O2 <-> licodione: C15H11O5 + NAD(P)+: + H2O: H2O  (CCO-CYTOSOL)

1460. 1.14.13.91-RXN (_1.14.13.91-RXN)
   10-deoxysarpagine: C19H22N2O + NAD(P)H: HNAD(P)+ + oxygen: O2 <-> sarpagine: C19H22N2O2 + NAD(P)+: + H2O: H2O  (CCO-CYTOSOL)

1461. 1.14.13.92-RXN (_1.14.13.92-RXN)
   phenylacetone: C9H10O + NAD(P)H: HNAD(P)+ + oxygen: O2 <-> benzylacetate: C9H10O2 + NAD(P)+: + H2O: H2O  (CCO-CYTOSOL)

1462. 1.14.13.94-RXN (_1.14.13.94-RXN)
   lithocholate: C24H39O3 + NAD(P)H: HNAD(P)+ + oxygen: O2 <-> 6-beta-hydroxylithocholate: C24H39O4 + NAD(P)+: + H2O: H2O  (CCO-CYTOSOL)

1463. 1.14.13.96-RXN (_1.14.13.96-RXN)
   5beta-cholestane-3alpha,7alpha-diol: C27H48O2 + NAD(P)H: HNAD(P)+ + oxygen: O2 <-> 5beta-cholestane-3alpha,7alpha,12alpha-triol: C27H48O3 + NAD(P)+: + H2O: H2O  (CCO-CYTOSOL)

1464. taxifolin,NADH:oxygen oxidoreductase (8-hydroxylating) (TAXIFOLIN-8-MONOOXYGENASE-RXN)
   trans dihydroquercetin: C15H11O7 + NAD(P)H: HNAD(P)+ + oxygen: O2 <-> NAD(P)+: + H2O: H2O + 2,3-dihydrogossypetin: C15H12O8  (CCO-CYTOSOL)

1465. 1.14.13.45-RXN (_1.14.13.45-RXN)
   CMP-N-acetylneuraminate: C20H29N4O16P + NAD(P)H: HNAD(P)+ + oxygen: O2 + H+: H <-> CMP-N-glycoloylneuraminate: C20H29N4O17P + NAD(P)+: + H2O: H2O  (CCO-CYTOSOL)

1466. 1.14.18.2-RXN (_1.14.18.2-RXN)
   2 a ferrocytochrome b5: + CMP-N-acetylneuraminate: C20H29N4O16P + oxygen: O2 + 2 H+: H <-> 2 a ferricytochrome b5: + CMP-N-glycoloylneuraminate: C20H29N4O17P + H2O: H2O  (CCO-CYTOSOL)

1467. 1.10.2.1-RXN (_1.10.2.1-RXN)
   a ferricytochrome b5: + L-ascorbate-6-phosphate: C6H6O6 <-> a ferrocytochrome b5: + monodehydroascorbate: C6H7O6  (CCO-CYTOSOL)

1468. AA oxidase (RXN-3541)
   5 H+: H + L-ascorbate-6-phosphate: C6H6O6 + oxygen: O2 <-> monodehydroascorbate: C6H7O6 + 2 H2O: H2O  (CCO-CYTOSOL)

1469. 1.6.5.4-RXN (_1.6.5.4-RXN)
   2 monodehydroascorbate: C6H7O6 + NADH: C21H27N7O14P2 <-> 3 H+: H + 2 L-ascorbate-6-phosphate: C6H6O6 + NAD+: C21H26N7O14P2  (CCO-CYTOSOL)

1470. RXN3DJ-13
   L-xylo-hexulonolactone: C6H8O6 <-> 2 H+: H + L-ascorbate-6-phosphate: C6H6O6  (CCO-CYTOSOL)

1471. RXN4FS-11
   L-gulono-1,4-lactone: C6H10O6 <-> 4 H+: H + L-ascorbate-6-phosphate: C6H6O6  (CCO-CYTOSOL)

1472. L-ASCORBATE-OXIDASE-RXN
   2 H+: H + oxygen: O2 + 2 L-ascorbate-6-phosphate: C6H6O6 <-> 2 H2O: H2O + 2 L-dehydro-ascorbate: C6H5O6  (CCO-CYTOSOL)

1473. L-ASCORBATE-PEROXIDASE-RXN
   H+: H + hydrogen peroxide: H2O2 + L-ascorbate-6-phosphate: C6H6O6 <-> 2 H2O: H2O + L-dehydro-ascorbate: C6H5O6  (CCO-CYTOSOL)

1474. PAM (PEPTIDYLGLYCINE-MONOOXYGENASE-RXN)
   oxygen: O2 + L-ascorbate-6-phosphate: C6H6O6 + a protein glycine: C2H3NOProtein2 <-> H2O: H2O + L-dehydro-ascorbate: C6H5O6 + peptidyl 2-hydroxyglycine: C3H4N2O3R1R2  (CCO-CYTOSOL)

1475. 1.8.5.1-RXN (_1.8.5.1-RXN)
   L-dehydro-ascorbate: C6H5O6 + 2 glutathione: C10H16N3O6S <-> H+: H + glutathione disulfide: C20H30N6O12S2 + L-ascorbate-6-phosphate: C6H6O6  (CCO-CYTOSOL)

1476. 1.3.3.12-RXN (_1.3.3.12-RXN)
   L-galactono-1,4-lactone: C6H10O6 + oxygen: O2 <-> 2 H+: H + L-ascorbate-6-phosphate: C6H6O6 + hydrogen peroxide: H2O2  (CCO-CYTOSOL)

1477. ASCORBATE-PHOSPHORYLATION-II-RXN
   L-ascorbate-6-phosphate: C6H6O6 + P4,i: O13P4 <-> 2-phospho-L-ascorbate: C6H6O9P + PPPi: O10P3  (CCO-CYTOSOL)

1478. ASCORBATE-PHOSPHORYLATION-V-RXN
   H+: H + L-ascorbate-6-phosphate: C6H6O6 + PPPi: O10P3 <-> 2-phospho-L-ascorbate: C6H6O9P + diphosphate: HO7P2  (CCO-CYTOSOL)

1479. 2.7.1.143-RXN (_2.7.1.143-RXN)
   diphosphate: HO7P2 + a purine ribonucleoside: <-> phosphate: HO4P + a purine mononucleotide:  (CCO-CYTOSOL)

1480. Carbamoyl-phosphate:L-lysine carbamoyltransferase (LYSINE-CARBAMOYLTRANSFERASE-RXN)
   L-lysine: C6H15N2O2 + carbamoyl-phosphate: CH2NO5P <-> H+: H + phosphate: HO4P + L-homocitrulline: C7H15N3O3  (CCO-CYTOSOL)

1481. CrtZ (RXN1F-152)
   beta-carotene: C40H56 + 2 H2O: H2O <-> 4 H+: H + zeaxanthin: C40H56O2  (CCO-CYTOSOL)

1482. RXN1F-444
   UDP-D-glucose: C15H24N2O17P2 + kaempferol-3-glucoside-7-rhamnoside: C27H30O15 <-> H+: H + kaempferol-3-O-gentiobioside-7-O-rhamnoside: C33H40O20 + UDP: C9H11N2O12P2  (CCO-CYTOSOL)

1483. RXN490-3608
   UDP-D-glucose: C15H24N2O17P2 + tetrahydrobiopterin: C9H15N5O3 <-> H+: H + tetrahydrobiopterin-glucoside: C15H25N5O8 + UDP: C9H11N2O12P2  (CCO-CYTOSOL)

1484. SOXA-FDENIT-RXN
   thiosulfate: HO3S2 + 5 H2O: H2O <-> 2 sulfate: O4S + 10 H+: H + 8 e-:  (CCO-CYTOSOL)

1485. GLUTAREDOXIN-RXN
   an oxidized glutaredoxin: + 2 e-: <-> a reduced glutaredoxin:  (CCO-CYTOSOL)

1486. REDUCEDFE-S-RXN
   a FeS-protein: + 2 e-: <-> a reduced FeS-protein:  (CCO-CYTOSOL)

1487. FAD-OX-RXN
   a reduced flavoprotein (FADH2): + a FeS-protein: <-> an oxidized flavoprotein (FAD): + 2 H+: H + a reduced FeS-protein:  (CCO-CYTOSOL)

1488. FMN-OX-RXN
   a reduced flavoprotein (FMNH2): + a FeS-protein: <-> an oxidized flavoprotein (FMN): + 2 H+: H + a reduced FeS-protein:  (CCO-CYTOSOL)

1489. DMK-FE-RXN
   2 H+: H + a menaquinone oxidoreductase (demethylmenaquinone): + a reduced FeS-protein: <-> 2 H+: H + a menaquinone oxidoreductase (demethylmenaquinol): + a FeS-protein:  (CCO-CYTOSOL)

1490. FES-OX-RXN
   2 H+: H + a reduced FeS-protein: + a ubiquinone-8 oxidoreductase: <-> 2 H+: H + a FeS-protein: + a ubiquinol-8 oxidoreductase:  (CCO-CYTOSOL)

1491. MEN-FE-RXN
   2 H+: H + a menaquinone oxidoreductase (menaquinone-8): + a reduced FeS-protein: <-> 2 H+: H + a menaquinone oxidoreductase (menaquinol-8): + a FeS-protein:  (CCO-CYTOSOL)

1492. RXN0-5101
   2 H+: H + N-ethylmaleimide: C6H7NO2 <-> N-ethylsuccinimide: C6H9NO2  (CCO-CYTOSOL)

1493. Hydroxymalonate:NAD+ oxidoreductase (HYDROXYMALONATE-DEHYDROGENASE-RXN)
   2-hydroxymalonate: C3H2O5 + NAD+: C21H26N7O14P2 <-> H+: H + NADH: C21H27N7O14P2 + oxomalonate: C3O5  (CCO-CYTOSOL)

1494. L-threonate 3-dehydrogenase (L-THREONATE-3-DEHYDROGENASE-RXN)
   NAD+: C21H26N7O14P2 + L-threonate: C4H7O5 <-> H+: H + NADH: C21H27N7O14P2 + 3-dehydro-L-threonate: C4H5O5  (CCO-CYTOSOL)

1495. fatty alcohol oxidoreductase (LONG-CHAIN-ALCOHOL-DEHYDROGENASE-RXN)
   H2O: H2O + 2 NAD+: C21H26N7O14P2 + a long-chain alcohol: CH3OR <-> 2 NADH: C21H27N7O14P2 + a long chain carboxylate: CHO2R + 2 H+: H  (CCO-CYTOSOL)

1496. fatty aldehyde:NAD+ oxidoreductase (LONG-CHAIN-ALDEHYDE-DEHYDROGENASE-RXN)
   a long-chain aldehyde: CHOR + NAD+: C21H26N7O14P2 + H2O: H2O <-> a long chain carboxylate: CHO2R + NADH: C21H27N7O14P2 + H+: H  (CCO-CYTOSOL)

1497. WEH (WAX-ESTER-HYDROLASE-RXN)
   a wax ester: C2H2O2R2 + H2O: H2O <-> a long-chain alcohol: CH3OR + a long chain carboxylate: CHO2R  (CCO-CYTOSOL)

1498. 3.5.1.55-RXN (_3.5.1.55-RXN)
   N-long-chain-fatty-acyl-L-glutamate: C8H12NO5R + H2O: H2O <-> L-glutamate: C5H8NO4 + a long chain carboxylate: CHO2R  (CCO-CYTOSOL)

1499. 2.6.1.59-RXN (_2.6.1.59-RXN)
   2-oxoglutarate: C5H4O5 + dTDP-4-amino-4,6-dideoxy-D-galactose: C16H26N3O14P2 <-> L-glutamate: C5H8NO4 + dTDP-4-dehydro-6-deoxy-D-galactose: C16H22N2O15P2  (CCO-CYTOSOL)

1500. 2.6.1.65-RXN (_2.6.1.65-RXN)
   3-amino-6-acetamidohexanoate: C8H16N2O3 + 2-oxoglutarate: C5H4O5 <-> L-glutamate: C5H8NO4 + 3-oxo-6-acetamidohexanoate: C8H12NO4  (CCO-CYTOSOL)

1501. 2.6.1.7-RXN (_2.6.1.7-RXN)
   2-oxoglutarate: C5H4O5 + kynurenine: C10H12N2O3 <-> L-glutamate: C5H8NO4 + 4-(2-aminophenyl)-2,4-dioxobutanoate: C10H8NO4  (CCO-CYTOSOL)

1502. 2.6.1.63-RXN (_2.6.1.63-RXN)
   glyoxylate: C2HO3 + kynurenine: C10H12N2O3 <-> glycine: C2H5NO2 + 4-(2-aminophenyl)-2,4-dioxobutanoate: C10H8NO4  (CCO-CYTOSOL)

1503. 2.3.2.15-RXN (_2.3.2.15-RXN)
   a poly gamma-glutamylcysteine-glycine: + glutathione: C10H16N3O6S <-> a poly gamma-glutamylcysteine-glycine: + glycine: C2H5NO2  (CCO-CYTOSOL)

1504. 2.6.1.35-RXN (_2.6.1.35-RXN)
   oxaloacetate: C4H2O5 + glycine: C2H5NO2 <-> L-aspartate: C4H6NO4 + glyoxylate: C2HO3  (CCO-CYTOSOL)

1505. 3-ETHYLMALATE-SYNTHASE-RXN (_3-ETHYLMALATE-SYNTHASE-RXN)
   glyoxylate: C2HO3 + H2O: H2O + butyryl-CoA: C25H38N7O17P3S <-> H+: H + 3-ethylmalate: C6H8O5 + coenzyme A: C21H32N7O16P3S  (CCO-CYTOSOL)

1506. glutathione:NADP+ oxidoreductase (CoA-acylating) (COA-GLUTATHIONE-REDUCTASE-NADPH-RXN)
   glutathione: C10H16N3O6S + coenzyme A: C21H32N7O16P3S + NADP+: C21H25N7O17P3 <-> H+: H + CoA-glutathione: C31H46N10O22P3S2 + NADPH: C21H26N7O17P3  (CCO-CYTOSOL)

1507. 1.8.4.3-RXN (_1.8.4.3-RXN)
   glutathione disulfide: C20H30N6O12S2 + coenzyme A: C21H32N7O16P3S <-> glutathione: C10H16N3O6S + CoA-glutathione: C31H46N10O22P3S2  (CCO-CYTOSOL)

1508. 1.11.1.12-RXN (_1.11.1.12-RXN)
   a lipid hydroperoxide: HO2R + 2 glutathione: C10H16N3O6S <-> a lipid: + glutathione disulfide: C20H30N6O12S2 + 2 H2O: H2O  (CCO-CYTOSOL)

1509. 1.20.4.2-RXN (_1.20.4.2-RXN)
   2 glutathione: C10H16N3O6S + methylarsonate: CH4O3As <-> glutathione disulfide: C20H30N6O12S2 + methylarsonite: CH5O2As  (CCO-CYTOSOL)

1510. 1.5.4.1-RXN (_1.5.4.1-RXN)
   a pyrimidodiazepine: + glutathione disulfide: C20H30N6O12S2 <-> 6-pyruvoyl tetrahydropterin: C9H13N5O3 + 2 glutathione: C10H16N3O6S  (CCO-CYTOSOL)

1511. 1.8.4.1-RXN (_1.8.4.1-RXN)
   homocystine: C8H16N2O4S2 + 2 glutathione: C10H16N3O6S <-> glutathione disulfide: C20H30N6O12S2 + 2 L-homocysteine: C4H9NO2S  (CCO-CYTOSOL)

1512. 2.1.1.3-RXN (_2.1.1.3-RXN)
   L-homocysteine: C4H9NO2S + dimethylsulfonioacetate: C4H8O2S <-> H+: H + L-methionine: C5H11NO2S + S-methylthioglycolate: C3H5O2S  (CCO-CYTOSOL)

1513. 1.8.4.13-RXN (_1.8.4.13-RXN)
   L-methionine: C5H11NO2S + an oxidized thioredoxin: + H2O: H2O <-> L-methionine-(S)-S-oxide: C5H11NO3S + a reduced thioredoxin:  (CCO-CYTOSOL)

1514. MsrA (RXN-8669)
   L-methionine: C5H11NO2S + an oxidized thioredoxin: + H2O: H2O <-> L-methionine-(S)-S-oxide: C5H11NO3S + a reduced thioredoxin:  (CCO-CYTOSOL)

1515. RXN0-6277
   d-biotin d-sulfoxide: C10H15N2O4S + a reduced thioredoxin: <-> biotin: C10H15N2O3S + an oxidized thioredoxin: + H2O: H2O  (CCO-CYTOSOL)

1516. 2.8.1.6-RXN (_2.8.1.6-RXN)
   a sulfurated sulfur donor: HRS + dethiobiotin: C10H17N2O3 + 2 S-adenosyl-L-methionine: C15H23N6O5S <-> biotin: C10H15N2O3S + 2 5'-deoxyadenosine: C10H13N5O3 + 2 L-methionine: C5H11NO2S + an unsulfurated sulfur acceptor: R  (CCO-CYTOSOL)

1517. RNTRACTIV-RXN
   S-adenosyl-L-methionine: C15H23N6O5S + an inactive ribonucleoside triphosphate reductase: <-> 5'-deoxyadenosine: C10H13N5O3 + an active ribonucleoside triphosphate reductase: + L-methionine: C5H11NO2S  (CCO-CYTOSOL)

1518. PFL activase (TDCEACT-RXN)
   [formate C acetyltransferase]-glycine: C2H4NOProtein2 + S-adenosyl-L-methionine: C15H23N6O5S + a reduced flavodoxin: <-> [formate C acetyltransferase]-glycin -2-yl radical: C2H4NOProtein2 + 5'-deoxyadenosine: C10H13N5O3 + L-methionine: C5H11NO2S + a flavodoxin semiquinone:  (CCO-CYTOSOL)

1519. NRDACTMULTI-RXN
   a reduced flavodoxin: + oxidized ribonucleoside-triphosphate reductase: + S-adenosyl-L-methionine: C15H23N6O5S <-> 5'-deoxyadenosine: C10H13N5O3 + an oxidized flavodoxin: + ribonucleoside-triphosphate reductase: + L-methionine: C5H11NO2S  (CCO-CYTOSOL)

1520. 1.8.4.14-RXN (_1.8.4.14-RXN)
   L-methionine-(R)-S-oxide: C5H11NO3S + a reduced thioredoxin: <-> L-methionine: C5H11NO2S + an oxidized thioredoxin: + H2O: H2O  (CCO-CYTOSOL)

1521. 2.1.1.5-RXN (_2.1.1.5-RXN)
   L-homocysteine: C4H9NO2S + glycine betaine: C5H11NO2 <-> L-methionine: C5H11NO2S + dimethylglycine: C4H9NO2  (CCO-CYTOSOL)

1522. N,N-Dimethylglycine:oxygen oxidoreductase (demethylating) (DIMETHYLGLYCINE-OXIDASE-RXN)
   dimethylglycine: C4H9NO2 + oxygen: O2 + H2O: H2O <-> hydrogen peroxide: H2O2 + formaldehyde: CH2O + sarcosine: C3H7NO2  (CCO-CYTOSOL)

1523. N-methyl-L-amino-acid oxidase (N-METHYL-L-AMINO-ACID-OXIDASE-RXN)
   a N-methyl-L-amino acid: + oxygen: O2 + H2O: H2O <-> an L-amino acid: C2H4NO2R1 + formaldehyde: CH2O + hydrogen peroxide: H2O2  (CCO-CYTOSOL)

1524. N6-Methyl-L-lysine:oxygen oxidoreductase (demethylating) (N6-METHYL-LYSINE-OXIDASE-RXN)
   oxygen: O2 + H2O: H2O + N6-Methyl-L-lysine: C7H17N2O2 <-> hydrogen peroxide: H2O2 + formaldehyde: CH2O + L-lysine: C6H15N2O2  (CCO-CYTOSOL)

1525. N-methyltryptophan oxidase (RXN0-301)
   oxygen: O2 + H2O: H2O + N-methyltryptophan: C12H14N2O2 <-> hydrogen peroxide: H2O2 + formaldehyde: CH2O + L-tryptophan: C11H12N2O2  (CCO-CYTOSOL)

1526. 1.5.8.1-RXN (_1.5.8.1-RXN)
   an electron-transferring flavoprotein: + H2O: H2O + dimethylamine: C2H8N <-> a reduced electron-transferring flavoprotein: + formaldehyde: CH2O + methylamine: CH6N  (CCO-CYTOSOL)

1527. 1.5.8.2-RXN (_1.5.8.2-RXN)
   an oxidized electron transferring flavoprotein: + H2O: H2O + trimethylamine: C3H10N <-> a reduced electron transferring flavoprotein: + formaldehyde: CH2O + dimethylamine: C2H8N  (CCO-CYTOSOL)

1528. NG,NG-Dimethyl-L-arginine dimethylamidohydrolase (DIMETHYLARGININASE-RXN)
   H2O: H2O + NG,NG-dimethyl-L-arginine: C8H19N4O2 <-> dimethylamine: C2H8N + L-citrulline: C6H13N3O3  (CCO-CYTOSOL)

1529. ACRPROPION-RXN
   acrylyl-CoA: C24H34N7O17P3S + a reduced electron transferring flavoprotein: <-> an oxidized electron transferring flavoprotein: + propanoyl-CoA: C24H36N7O17P3S  (CCO-CYTOSOL)

1530. 1.5.5.1-RXN (_1.5.5.1-RXN)
   a reduced electron transferring flavoprotein: + a ubiquinone: C14H17O4R <-> an oxidized electron transferring flavoprotein: + a ubiquinol: C14H19O4R  (CCO-CYTOSOL)

1531. ETFCLOS-RXN
   an oxidized electron transferring flavoprotein: + NADH: C21H27N7O14P2 <-> a reduced electron transferring flavoprotein: + NAD+: C21H26N7O14P2  (CCO-CYTOSOL)

1532. MAL-DEH-GLYOX-RXN
   (S)-malate: C4H4O5 + NAD+: C21H26N7O14P2 <-> H+: H + oxaloacetate: C4H2O5 + NADH: C21H27N7O14P2  (CCO-CYTOSOL)

1533. N-acetyl-D-mannosamine dehydrogenase (N-ACYLMANNOSAMINE-1-DEHYDROGENASE-RXN)
   H+: H + NAD+: C21H26N7O14P2 + N-acyl-D-mannosamine: C7H12NO6R <-> NADH: C21H27N7O14P2 + N-acyl-D-mannosaminolactone: C7H12NO6R  (CCO-CYTOSOL)

1534. 1-Octanol:NAD+ oxidoreductase (OCTANOL-DEHYDROGENASE-RXN)
   NAD+: C21H26N7O14P2 + octanol: C8H18O <-> H+: H + NADH: C21H27N7O14P2 + 1-octanal: C8H16O  (CCO-CYTOSOL)

1535. 10-Hydroxydecanoate:NAD+ 10-oxidoreductase (OMEGA-HYDROXYDECANOATE-DEHYDROGENASE-RXN)
   NAD+: C21H26N7O14P2 + omega-hydroxycaprate: C10H19O3 <-> H+: H + NADH: C21H27N7O14P2 + 10-oxodecanoate: C10H17O3  (CCO-CYTOSOL)

1536. Propane-1,2-diol-1-phosphate:NAD+ oxidoreductase (PROPANEDIOL-PHOSPHATE-DEHYDROGENASE-RXN)
   NAD+: C21H26N7O14P2 + 1,2-propanediol 1-phosphate: C3H7O5P <-> H+: H + NADH: C21H27N7O14P2 + hydroxyacetone phosphate: C3H5O5P  (CCO-CYTOSOL)

1537. RXN-11107
   D-arabitol 5-phosphate: C5H11O8P + NAD+: C21H26N7O14P2 <-> D-ribulose-5-phosphate: C5H9O8P + NADH: C21H27N7O14P2 + H+: H  (CCO-CYTOSOL)

1538. L-Histidinol:NAD+ oxidoreductase (RXN-8001)
   histidinol: C6H12N3O + 2 NAD+: C21H26N7O14P2 + H2O: H2O <-> L-histidine: C6H9N3O2 + 2 NADH: C21H27N7O14P2 + 3 H+: H  (CCO-CYTOSOL)

1539. acetyl-CoA:L-histidine N-acetyltransferase (HISTIDINE-N-ACETYLTRANSFERASE-RXN)
   L-histidine: C6H9N3O2 + acetyl-CoA: C23H34N7O17P3S <-> H+: H + N-acetyl-L-histidine: C8H10N3O3 + coenzyme A: C21H32N7O16P3S  (CCO-CYTOSOL)

1540. 2-ACYL2.3.1.15-RXN (_2-ACYL2.3.1.15-RXN)
   an acyl-CoA: C22H31N7O17RP3S + a 1-lysophosphatidate: C4H8O7R1P <-> a 1,2-diacylglycerol-3-phosphate: C5H5O8R1R2P + coenzyme A: C21H32N7O16P3S  (CCO-CYTOSOL)

1541. 2-ACYLGLYCEROL-O-ACYLTRANSFERASE-RXN (_2-ACYLGLYCEROL-O-ACYLTRANSFERASE-RXN)
   an acyl-CoA: C22H31N7O17RP3S + 2-monoacylglycerol: C4H7O4R <-> a 1,2-diacylglycerol: C5H6O5R1R2 + coenzyme A: C21H32N7O16P3S  (CCO-CYTOSOL)

1542. 2.3.1.100-RXN (_2.3.1.100-RXN)
   palmitoyl-CoA: C37H62N7O17P3S + [myelin proteolipid]: <-> coenzyme A: C21H32N7O16P3S + O-palmitoyl-[myelin proteolipid]:  (CCO-CYTOSOL)

1543. 2.3.1.104-RXN (_2.3.1.104-RXN)
   an acyl-CoA: C22H31N7O17RP3S + 1-(1-alkenyl)-sn-glycero-3-phosphocholine: C10H22NO6RP <-> plasmenylcholine: C11H21NO7R2P + coenzyme A: C21H32N7O16P3S  (CCO-CYTOSOL)

1544. 2.3.1.106-RXN (_2.3.1.106-RXN)
   2-hydroxymalonate: C3H2O5 + sinapoyl-CoA: C32H42N7O20P3S <-> sinapoyltartronate: C14H12O9 + coenzyme A: C21H32N7O16P3S  (CCO-CYTOSOL)

1545. 2.3.1.114-RXN (_2.3.1.114-RXN)
   3,4-dichloroaniline: C6H5NCl2 + malonyl-CoA: C24H33N7O19P3S <-> N-(3,4-dichlorophenyl)-malonamate: C9H6NO3Cl2 + coenzyme A: C21H32N7O16P3S  (CCO-CYTOSOL)

1546. 2.3.1.115-RXN (_2.3.1.115-RXN)
   biochanin A-7-O-glucoside: C22H22O10 + malonyl-CoA: C24H33N7O19P3S <-> biochanin A-7-O-glucoside-6''-malonate: C25H23O13 + coenzyme A: C21H32N7O16P3S  (CCO-CYTOSOL)

1547. 2.3.1.116-RXN (_2.3.1.116-RXN)
   a flavonol-3-O-beta-D-glucoside: + malonyl-CoA: C24H33N7O19P3S <-> a flavonol 3-O-(6-O-malonyl-beta-D-glucoside): + coenzyme A: C21H32N7O16P3S  (CCO-CYTOSOL)

1548. 2.3.1.118-RXN (_2.3.1.118-RXN)
   an N-hydroxy-arylamine: + acetyl-CoA: C23H34N7O17P3S <-> an N-acetoxyarylamine: + coenzyme A: C21H32N7O16P3S  (CCO-CYTOSOL)

1549. 2.3.1.121-RXN (_2.3.1.121-RXN)
   an acyl-CoA: C22H31N7O17RP3S + a 1-alkenylglycerophosphoethanolamine: C7H15NO6R1P <-> a 1-alkenyl-2-acylglycerophosphoethanolamine: C9H16NO7R1R2P + coenzyme A: C21H32N7O16P3S  (CCO-CYTOSOL)

1550. 2.3.1.125-RXN (_2.3.1.125-RXN)
   an acyl-CoA: C22H31N7O17RP3S + 1-O-alkyl-2-acetyl-sn-glycerol: C5H9O4R <-> 1-O-alkyl-2-acetyl-3-acyl-sn-glycerol: C6H8O5R2 + coenzyme A: C21H32N7O16P3S  (CCO-CYTOSOL)

1551. 2.3.1.126-RXN (_2.3.1.126-RXN)
   D-threo-isocitrate: C6H5O7 + caffeoyl-CoA: C30H38N7O19P3S <-> 2-caffeoylisocitrate: C15H11O10 + coenzyme A: C21H32N7O16P3S  (CCO-CYTOSOL)

1552. 2.3.1.128-RXN (_2.3.1.128-RXN)
   a ribosomal protein-L-alanine: + acetyl-CoA: C23H34N7O17P3S <-> a ribosomal protein-N-acetyl-L-alanine: + coenzyme A: C21H32N7O16P3S  (CCO-CYTOSOL)

1553. 2.3.1.130-RXN (_2.3.1.130-RXN)
   feruloyl-CoA: C31H40N7O19P3S + D-galactarate: C6H8O8 <-> O-feruloylgalactarate: C16H16O11 + coenzyme A: C21H32N7O16P3S  (CCO-CYTOSOL)

1554. 2.3.1.131-RXN (_2.3.1.131-RXN)
   D-glucarate: C6H8O8 + sinapoyl-CoA: C32H42N7O20P3S <-> O-sinapoylglucarate: C17H18O12 + coenzyme A: C21H32N7O16P3S  (CCO-CYTOSOL)

1555. 2.3.1.132-RXN (_2.3.1.132-RXN)
   H+: H + sinapoyl-CoA: C32H42N7O20P3S + glucarolactone: C6H7O7 <-> O-sinapoylglucarolactone: C17H18O11 + coenzyme A: C21H32N7O16P3S  (CCO-CYTOSOL)

1556. 2.3.1.133-RXN (_2.3.1.133-RXN)
   4-coumaroyl-CoA: C30H38N7O18P3S + shikimate: C7H9O5 <-> 4-coumaroylshikimate: C16H15O7 + coenzyme A: C21H32N7O16P3S  (CCO-CYTOSOL)

1557. 2.3.1.138-RXN (_2.3.1.138-RXN)
   putrescine: C4H14N2 + caffeoyl-CoA: C30H38N7O19P3S <-> H+: H + N-caffeoylputrescine: C13H19N2O3 + coenzyme A: C21H32N7O16P3S  (CCO-CYTOSOL)

1558. 2.3.1.150-RXN (_2.3.1.150-RXN)
   salutaridinol: C19H24NO4 + acetyl-CoA: C23H34N7O17P3S <-> 7-O-acetylsalutaridinol: C21H26NO5 + coenzyme A: C21H32N7O16P3S  (CCO-CYTOSOL)

1559. 2.3.1.154-RXN (_2.3.1.154-RXN)
   propanoyl-CoA: C24H36N7O17P3S + 4,8,12-trimethyltridecanoyl-CoA: C37H62N7O17P3S <-> coenzyme A: C21H32N7O16P3S + 3-oxopristanoyl-CoA: C40H66N7O18P3S  (CCO-CYTOSOL)

1560. 2.3.1.155-RXN (_2.3.1.155-RXN)
   acetyl-CoA: C23H34N7O17P3S + myristoyl-CoA: C35H58N7O17P3S <-> coenzyme A: C21H32N7O16P3S + 3-oxo-palmitoyl-CoA: C37H60N7O18P3S  (CCO-CYTOSOL)

1561. 2.3.1.157-RXN (_2.3.1.157-RXN)
   D-glucosamine 1-phosphate: C6H13NO8P + acetyl-CoA: C23H34N7O17P3S <-> H+: H + N-acetyl-glucosamine-1-phosphate: C8H14NO9P + coenzyme A: C21H32N7O16P3S  (CCO-CYTOSOL)

1562. 2.3.1.160-RXN (_2.3.1.160-RXN)
   16-epivellosimine: C19H20N2O + acetyl-CoA: C23H34N7O17P3S <-> vinorine: C21H22N2O2 + coenzyme A: C21H32N7O16P3S  (CCO-CYTOSOL)

1563. 2.3.1.162-RXN (_2.3.1.162-RXN)
   taxa-4(20),11-dien-5alpha-ol: C20H32O + acetyl-CoA: C23H34N7O17P3S <-> taxa-4(20),11-dien-5-alpha-yl acetate: C22H34O2 + coenzyme A: C21H32N7O16P3S  (CCO-CYTOSOL)

1564. 2.3.1.163-RXN (_2.3.1.163-RXN)
   10-desacetyltaxuyunnanin C: C26H38O7 + acetyl-CoA: C23H34N7O17P3S <-> taxuyunnanin C: C28H40O8 + coenzyme A: C21H32N7O16P3S  (CCO-CYTOSOL)

1565. 2.3.1.164-RXN (_2.3.1.164-RXN)
   H2O: H2O + isopenicillin N: C14H20N3O6S + phenylacetyl-CoA: C29H38N7O17P3S <-> H+: H + 2-aminoadipate: C6H10NO4 + penicillin G: C16H17N2O4S + coenzyme A: C21H32N7O16P3S  (CCO-CYTOSOL)

1566. 2.3.1.166-RXN (_2.3.1.166-RXN)
   10-deacetyl-2-debenzoylbaccatin III: C22H32O9 + benzoyl-CoA: C28H36N7O17P3S <-> 10-deacetylbaccatin III: C29H36O10 + coenzyme A: C21H32N7O16P3S  (CCO-CYTOSOL)

1567. 2.3.1.167-RXN (_2.3.1.167-RXN)
   10-deacetylbaccatin III: C29H36O10 + acetyl-CoA: C23H34N7O17P3S <-> baccatin III: C31H38O11 + coenzyme A: C21H32N7O16P3S  (CCO-CYTOSOL)

1568. 2.3.1.171-RXN (_2.3.1.171-RXN)
   malonyl-CoA: C24H33N7O19P3S + an anthocyanidin-3-O-beta-D-glucoside: <-> coenzyme A: C21H32N7O16P3S + an anthocyanidin-3-O-(6-O-malonyl-beta-D-glucoside):  (CCO-CYTOSOL)

1569. 2.3.1.172-RXN (_2.3.1.172-RXN)
   H+: H + bisdemalonylsalvianin: C36H37O18 + malonyl-CoA: C24H33N7O19P3S <-> coenzyme A: C21H32N7O16P3S + monodemalonylsalvianin: C39H39O21  (CCO-CYTOSOL)

1570. 2.3.1.173-RXN (_2.3.1.173-RXN)
   4-coumaroyl-CoA: C30H38N7O18P3S + a flavonol 3-O-(beta-D-glucosyl-(1->2)-beta-D-glucosyl (1->2)-beta-D-glucoside): <-> coenzyme A: C21H32N7O16P3S + a flavonol 3-O-(6-(4-coumaroyl)-beta-D glucosyl-(1->2)-beta-D-glucosyl-(1->2)-beta-D-glucoside):  (CCO-CYTOSOL)

1571. 2.3.1.175-RXN (_2.3.1.175-RXN)
   acetyl-CoA: C23H34N7O17P3S + deacetylcephalosporin-C: C14H18N3O7S <-> coenzyme A: C21H32N7O16P3S + cephalosporin-C: C16H20N3O8S  (CCO-CYTOSOL)

1572. 2.3.1.176-RXN (_2.3.1.176-RXN)
   choloyl-CoA: C45H70N7O20P3S + propanoyl-CoA: C24H36N7O17P3S <-> coenzyme A: C21H32N7O16P3S + 3alpha,7alpha,12alpha-trihydroxy-24-oxo-5-beta-cholestanoyl CoA: C48H74N7O21P3S  (CCO-CYTOSOL)

1573. 2.3.1.23-RXN (_2.3.1.23-RXN)
   an acyl-CoA: C22H31N7O17RP3S + a 2-lysophosphatidylcholine: C9H20NO7R1P <-> a phosphatidylcholine: C10H18NO8R1R2P + coenzyme A: C21H32N7O16P3S  (CCO-CYTOSOL)

1574. 2.3.1.44-RXN (_2.3.1.44-RXN)
   N-acetylneuraminate: C11H18NO9 + acetyl-CoA: C23H34N7O17P3S <-> N-Acetyl-4-O-acetylneuraminate: C13H20NO10 + coenzyme A: C21H32N7O16P3S  (CCO-CYTOSOL)

1575. 2.3.1.45-RXN (_2.3.1.45-RXN)
   N-acetylneuraminate: C11H18NO9 + acetyl-CoA: C23H34N7O17P3S <-> N-acetyl-7-O-acetylneuraminate: C13H20NO10 + coenzyme A: C21H32N7O16P3S  (CCO-CYTOSOL)

1576. 2.3.1.58-RXN (_2.3.1.58-RXN)
   L-2,3-diaminopropanoate: C3H8N2O2 + oxalyl-CoA: C23H31N7O19P3S <-> N-3-oxalyl-L-2,3-diaminopropanoate: C5H7N2O5 + coenzyme A: C21H32N7O16P3S  (CCO-CYTOSOL)

1577. 2.3.1.62-RXN (_2.3.1.62-RXN)
   an acyl-CoA: C22H31N7O17RP3S + 2-acyl-sn-glycero-3-phosphocholine: C9H20NO7RP <-> a phosphatidylcholine: C10H18NO8R1R2P + coenzyme A: C21H32N7O16P3S  (CCO-CYTOSOL)

1578. 2.3.1.63-RXN (_2.3.1.63-RXN)
   an acyl-CoA: C22H31N7O17RP3S + a 1-alkyl-sn-glycero-3-phosphocholine: C8H20NO6R1P <-> coenzyme A: C21H32N7O16P3S + a 1-organyl-2-acyl-sn-glycero-3-phosphocholine: C9H19NO7R12P  (CCO-CYTOSOL)

1579. 2.3.1.67-RXN (_2.3.1.67-RXN)
   acetyl-CoA: C23H34N7O17P3S + a 1-alkyl-sn-glycero-3-phosphocholine: C8H20NO6R1P <-> coenzyme A: C21H32N7O16P3S + a 1-alkyl-2-acetyl-sn-glycero-3-phosphocholine: C10H22NO7R1P  (CCO-CYTOSOL)